blankName (saracardoso/Metabolic_Models): Drug metabolism (part 4 of 4)
Organism: Homo sapiens
572 reactions and 55 genes.

- ATP [cytosol] + H2O [cytosol] + cysteine-conjugate-acetaminophen [cytosol] => ADP [cytosol] + H+ [cytosol] + Pi [cytosol] + cysteine-conjugate-acetaminophen [extracellular]. efflux of cysteine-conjugate-acetaminophen into hepatic vein, no gene assigned. PMID 1026559, 11215692. Closed in the default model.
- H+ + NADPH + O2 + AM1 (cyclosporine) => H2O + NADP+ + AM19 (cyclosporine) in the endoplasmic reticulum. alternative pathway for formation of AM19 from AM1 in hepatocytes (EC 1.14.13.-, 1.14.14.1), encoded by CYP3A5 or CYP3A4. PMID 8595701.
- AM19 (cyclosporine) [endoplasmic reticulum] <=> AM19 (cyclosporine) [cytosol]. AM19CSitr, no gene assigned.
- ATP [cytosol] + H2O [cytosol] + AM19 (cyclosporine) [cytosol] => ADP [cytosol] + H+ [cytosol] + Pi [cytosol] + AM19 (cyclosporine) [extracellular]. efflux of AM19-cyclosporine into bile, no gene assigned. PMID 8361996, 8595701, 3276417, 1788988. Closed in the default model.
- AM19 (cyclosporine) [cytosol] <=> AM19 (cyclosporine) [extracellular]. efflux of AM19-cyclosporine into hepatic vein, no gene assigned. PMID 8361996, 8595701, 3276417, 1788988.
- H+ + NADPH + O2 + AM9 (cyclosporine) => H2O + NADP+ + AM19 (cyclosporine) in the endoplasmic reticulum. oxidation of AM9 to AM19 (cyclosporine) in hepatocytes, no gene assigned. PMID 8361996, 2568911, 10503812. Closed in the default model.
- H+ + SAH + AM1A (cyclosporine) => SAM + AM1A4N (cyclosporine) in the cytosol. demethylation of AM1A to AM1A4N in hepatocytes, no gene assigned. PMID 8361996, 2568911, 10503812. Closed in the default model.
- ATP [cytosol] + H2O [cytosol] + AM1A4N (cyclosporine) [cytosol] => ADP [cytosol] + H+ [cytosol] + Pi [cytosol] + AM1A4N (cyclosporine) [extracellular]. efflux of AM1A4N-cyclosporine into bile, no gene assigned. PMID 1788988, 8361996, 8595701, 3276417. Closed in the default model.
- O2 + AM1c (cyclosporine) => H+ + H2O + AM1Ac (cyclosporine) in the endoplasmic reticulum. oxidation of AM1c to AM1Ac in hepatocytes (alternative mechanism), no gene assigned. PMID 8595701, 8361996. Closed in the default model.
- NADPH + O2 + AM1AL (cyclosporine) => H2O + NADP+ + AM1A (cyclosporine) in the endoplasmic reticulum. formation of AM1A-cyclosporine in hepatocytes, no gene assigned. PMID 8361996, 2568911, 10503812. Closed in the default model.
- AM1A (cyclosporine) [endoplasmic reticulum] => AM1A (cyclosporine) [cytosol]. AM1ACSitr, no gene assigned. Closed in the default model.
- ATP [cytosol] + H2O [cytosol] + AM1A (cyclosporine) [cytosol] => ADP [cytosol] + H+ [cytosol] + Pi [cytosol] + AM1A (cyclosporine) [extracellular]. efflux of AM1A-cyclosporine into bile, no gene assigned. PMID 8361996, 8595701, 3276417, 1788988. Closed in the default model.
- AM1A (cyclosporine) [cytosol] => AM1A (cyclosporine) [extracellular]. efflux of AM1A (cyclosporine) into portal blood, no gene assigned. PMID 8849485, 1389941, 8361996, 8595701. Closed in the default model.
- NADP+ + AM1 (cyclosporine) => H+ + NADPH + AM1AL (cyclosporine) in the cytosol. formation of AM1AL-cyclosporine in hepatocytes, no gene assigned. PMID 8361996, 2568911, 10503812. Closed in the default model.
- ATP [cytosol] + H2O [cytosol] + AM1AL (cyclosporine) [cytosol] => ADP [cytosol] + H+ [cytosol] + Pi [cytosol] + AM1AL (cyclosporine) [extracellular]. efflux of AM1AL-cyclosporine into bile, no gene assigned. PMID 1788988, 8361996, 8595701, 3276417. Closed in the default model.
- AM1AL (cyclosporine) [cytosol] => AM1AL (cyclosporine) [extracellular]. efflux of AM1AL (cyclosporine) into portal blood, no gene assigned. PMID 8849485, 1389941, 8361996, 8595701. Closed in the default model.
- AM1AL (cyclosporine) [cytosol] => AM1AL (cyclosporine) [endoplasmic reticulum]. AM1ALCSitr, no gene assigned. Closed in the default model.
- H+ + SAH + AM1c9 (cyclosporine) => SAM + AM1c4N9 (cyclosporine) in the cytosol. demethylation of AM1c9 to AM1c4N9 in hepatocytes (alternative mechanism), no gene assigned. PMID 8595701, 8361996. Closed in the default model.
- ATP [cytosol] + H2O [cytosol] + AM1c4N9 (cyclosporine) [cytosol] => ADP [cytosol] + H+ [cytosol] + Pi [cytosol] + AM1c4N9 (cyclosporine) [extracellular]. efflux of AM1c4N9-cyclosporine into bile, no gene assigned. PMID 1788988, 8361996, 8595701, 3276417. Closed in the default model.
- H+ + NADPH + O2 + AM1c (cyclosporine) => H2O + NADP+ + AM1c9 (cyclosporine) in the endoplasmic reticulum. oxidation of AM1c to AM1c9 in hepatocytes (alternative mechanism), no gene assigned. PMID 8595701, 8361996. Closed in the default model.
- AM1c9 (cyclosporine) [endoplasmic reticulum] => AM1c9 (cyclosporine) [cytosol]. AM1C9CSitr, no gene assigned. Closed in the default model.
- ATP [cytosol] + H2O [cytosol] + AM1c9 (cyclosporine) [cytosol] => ADP [cytosol] + H+ [cytosol] + Pi [cytosol] + AM1c9 (cyclosporine) [extracellular]. efflux of AM1c9-cyclosporine into bile, no gene assigned. PMID 8361996, 8595701, 3276417, 1788988. Closed in the default model.
- AM1c9 (cyclosporine) [cytosol] => AM1c9 (cyclosporine) [extracellular]. efflux of AM1c9-cyclosporine into hepatic vein, no gene assigned. PMID 8361996, 8595701, 3276417, 1788988. Closed in the default model.
- H+ + NADPH + O2 + cyclosporine => H2O + NADP+ + AM1c (cyclosporine) in the endoplasmic reticulum. oxidation of cyclosporine to AM1c in hepatocytes, no gene assigned. PMID 8361996, 2568911, 10503812. Closed in the default model.
- UDP-glucuronate + AM1c (cyclosporine) => H+ + UDP + AM1c-glucuronide (cyclosporine) in the endoplasmic reticulum. glucuronidation of AM1c in hepatocytes, no gene assigned. PMID 8361996. Closed in the default model.
- AM1c (cyclosporine) [endoplasmic reticulum] => AM1c (cyclosporine) [cytosol]. AM1CCSitr, no gene assigned. Closed in the default model.
- ATP [cytosol] + H2O [cytosol] + AM1c (cyclosporine) [cytosol] => ADP [cytosol] + H+ [cytosol] + Pi [cytosol] + AM1c (cyclosporine) [extracellular]. efflux of AM1c-cyclosporine into bile, no gene assigned. PMID 8361996, 8595701, 3276417, 1788988. Closed in the default model.
- AM1c (cyclosporine) [cytosol] => AM1c (cyclosporine) [extracellular]. efflux of AM1c-cyclosporine into hepatic vein, no gene assigned. PMID 8361996, 8595701, 3276417, 1788988. Closed in the default model.
- H+ + NADPH + O2 + cyclosporine => H2O + NADP+ + AM1 (cyclosporine) in the endoplasmic reticulum. oxidation of cyclosporine to AM1 in hepatocytes (EC 1.14.13.-, 1.14.14.1), encoded by CYP3A5 or CYP3A4. PMID 8361996, 2568911, 10503812.
- AM1 (cyclosporine) [endoplasmic reticulum] => AM1 (cyclosporine) [cytosol]. AM1CSAitr, no gene assigned. Closed in the default model.
- AM1 (cyclosporine) [cytosol] => AM1 (cyclosporine) [extracellular]. efflux of AM1 (cyclosporine) into portal blood, no gene assigned. PMID 8849485, 1389941, 8361996, 8595701. Closed in the default model.
- ATP [cytosol] + H2O [cytosol] + AM1 (cyclosporine) [cytosol] => ADP [cytosol] + H+ [cytosol] + Pi [cytosol] + AM1 (cyclosporine) [extracellular]. efflux of AM1-cyclosporine into bile, no gene assigned. PMID 8361996, 8595701, 3276417, 1788988. Closed in the default model.
- H+ + SAH + AM9 (cyclosporine) => SAM + AM4N9 (cyclosporine) in the cytosol. demethylation of AM9 to AM4N9 in hepatocytes, no gene assigned. PMID 8361996, 2568911, 10503812. Closed in the default model.
- AM4N9 (cyclosporine) [cytosol] => AM4N9 (cyclosporine) [extracellular]. efflux of AM4N9-cyclosporine into hepatic vein, no gene assigned. PMID 8361996, 8595701, 3276417, 1788988. Closed in the default model.
- ATP [cytosol] + H2O [cytosol] + AM4N9 (cyclosporine) [cytosol] => ADP [cytosol] + H+ [cytosol] + Pi [cytosol] + AM4N9 (cyclosporine) [extracellular]. efflux of AM4N9-cyclosporine into bile, no gene assigned. PMID 8361996, 8595701, 3276417, 1788988. Closed in the default model.
- H+ + NADPH + O2 + AM4N (cyclosporine) => H2O + NADP+ + AM4N9 (cyclosporine) in the endoplasmic reticulum. oxidation of AM4N to AM4N9 in hepatocytes, no gene assigned. PMID 8361996, 2568911, 10503812. Closed in the default model.
- AM4N9 (cyclosporine) [endoplasmic reticulum] => AM4N9 (cyclosporine) [cytosol]. AM4N9CSitr, no gene assigned. Closed in the default model.
- H+ + SAH + cyclosporine => SAM + AM4N (cyclosporine) in the cytosol. demethylation of cyclosporine to AM4N in hepatocytes, no gene assigned. PMID 8361996, 2568911, 10503812. Closed in the default model.
- ATP [cytosol] + H2O [cytosol] + AM4N (cyclosporine) [cytosol] => ADP [cytosol] + H+ [cytosol] + Pi [cytosol] + AM4N (cyclosporine) [extracellular]. efflux of AM4N-cyclosporine into bile, no gene assigned. PMID 8361996, 8595701, 3276417, 1788988. Closed in the default model.
- AM4N (cyclosporine) [cytosol] => AM4N (cyclosporine) [extracellular]. efflux of AM4N (cyclosporine) into portal blood, no gene assigned. PMID 8849485, 1389941, 8361996, 8595701. Closed in the default model.
- AM4N (cyclosporine) [cytosol] => AM4N (cyclosporine) [endoplasmic reticulum]. AM4NCSitr, no gene assigned. Closed in the default model.
- H+ + NADPH + O2 + cyclosporine => H2O + NADP+ + AM9 (cyclosporine) in the endoplasmic reticulum. oxidation of cyclosporine to AM9 in hepatocytes (EC 1.14.13.-, 1.14.14.1), encoded by CYP3A5 or CYP3A4. PMID 8361996, 2568911, 10503812.
- AM9 (cyclosporine) [endoplasmic reticulum] <=> AM9 (cyclosporine) [cytosol]. AM9CSAitr, no gene assigned.
- ATP [cytosol] + H2O [cytosol] + AM9 (cyclosporine) [cytosol] => ADP [cytosol] + H+ [cytosol] + Pi [cytosol] + AM9 (cyclosporine) [extracellular]. efflux of AM9-cyclosporine into bile, no gene assigned. PMID 8361996, 8595701, 3276417, 1788988. Closed in the default model.
- AM9 (cyclosporine) [cytosol] <=> AM9 (cyclosporine) [extracellular]. efflux of AM9 (cyclosporine) into portal blood, no gene assigned. PMID 8849485, 1389941, 8361996, 8595701.
- ATP [cytosol] + H2O [cytosol] + carboxy-gliclazide [cytosol] => ADP [cytosol] + H+ [cytosol] + Pi [cytosol] + carboxy-gliclazide [extracellular]. excretion of carboxy-gliclazide into bile, no gene assigned. PMID 1794262. Closed in the default model.
- O2 + Methyl-hydroxy-gliclazide => H+ + H2O + carboxy-gliclazide in the endoplasmic reticulum. oxidation of methyl-hydroxy-gliclazide to carboxy-gliclazide in hepatocytes, no gene assigned. PMID 18204476, 1794262, 17517049, 8825191, 3984386. Closed in the default model.
- carboxy-gliclazide [endoplasmic reticulum] => carboxy-gliclazide [cytosol]. CRGLZitr, no gene assigned. Closed in the default model.
- carboxy-gliclazide [cytosol] => carboxy-gliclazide [extracellular]. excretion of carboxy-gliclazide into hepatic vein, no gene assigned. PMID 8825191. Closed in the default model.
- H+ + NADPH + O2 + cerivastatin-M1 => H2O + NADP+ + cerivastatin-M24 in the endoplasmic reticulum. hydroxylation of cerivastatin-M1 to M24 in hepatocytes (EC 1.14.14.1, 1.14.13.-), encoded by CYP2C8 or CYP3A4. PMID 10976657, 12433802, 9172950, 10976657, 20739906, 9804052, 11129127. Closed in the default model.
- cerivastatin-M24 [endoplasmic reticulum] => cerivastatin-M24 [cytosol]. CRVSM24itr, no gene assigned. Closed in the default model.
- ATP [cytosol] + H2O [cytosol] + cerivastatin-M24 [cytosol] => ADP [cytosol] + H+ [cytosol] + Pi [cytosol] + cerivastatin-M24 [extracellular]. efflux of cerivastatin-M24 into bile, encoded by ABCG2. Closed in the default model.
- cerivastatin-M24 [cytosol] => cerivastatin-M24 [extracellular]. exit of cerivastatin-M24 into hepatic vein, no gene assigned. PMID 10976657. Closed in the default model.
- cerivastatin-M1 [cytosol] => cerivastatin-M1 [extracellular]. exit of cerivastatin-M1 into hepatic vein, no gene assigned. PMID 10976657. Closed in the default model.
- 2 H+ + NADPH + O2 + SAH + cerivastatin-M23 => H2O2 + NADP+ + SAM + cerivastatin-M24 in the endoplasmic reticulum. demethylation of cerivastatin-M23 to M24 in hepatocytes (EC 1.14.14.1, 1.14.13.-), encoded by CYP2C8 or CYP3A4. PMID 10976657, 12433802, 9172950, 10976657, 20739906, 9804052, 11129127. Closed in the default model.
- ATP [cytosol] + H2O [cytosol] + cerivastatin [extracellular] => ADP [cytosol] + H+ [cytosol] + Pi [cytosol] + cerivastatin [cytosol]. cerivastatin uptake by hepatocytes by active transport, no gene assigned. PMID 10976657. Closed in the default model.
- ATP [cytosol] + H2O [cytosol] + cerivastatin [cytosol] => ADP [cytosol] + H+ [cytosol] + Pi [cytosol] + cerivastatin [extracellular]. efflux of cerivastatin by P-gp or BCRP from the enterocytes into lumen (EC 3.6.3.44), encoded by ABCB1 or ABCG2. PMID 20103563. Closed in the default model.
- cerivastatin [extracellular] => cerivastatin [cytosol]. cerivastatin uptake by enterocytes, no gene assigned. PMID 10976657. Closed in the default model.
- cerivastatin [cytosol] => cerivastatin [endoplasmic reticulum]. CRVSitr, no gene assigned. Closed in the default model.
- 2 H+ + NADPH + O2 + SAH + cerivastatin => H2O2 + NADP+ + SAM + cerivastatin-M1 in the endoplasmic reticulum. demethylation of cerivastatin to M1 in hepatocytes (EC 1.14.14.1, 1.14.13.-), encoded by CYP2C8 or CYP3A4. PMID 12433802, 9172950, 10976657, 20739906, 9804052, 11129127. Closed in the default model.
- UDP-glucuronate + cerivastatin-M1 => H+ + UDP + cerivastatin-M1-glucuronide in the endoplasmic reticulum. glucuronidation of cerivastatin-M1 (EC 2.4.1.17), encoded by UGT1A1 or UGT1A3. PMID 9172950, 11950779, 15801541. Closed in the default model.
- H2O + cerivastatin-M1-glucuronide => glucuronate + cerivastatin-M1 in the endoplasmic reticulum. beta-glucuronidase of cerivastatin-M1-glucuronide to M1 form (EC 3.2.1.31), encoded by GUSB. PMID 9172950, 11950779, 15801541. Closed in the default model.
- SAM + cerivastatin-M1-glucuronide => glucuronate + H+ + SAH + cerivastatin-M22 in the endoplasmic reticulum. spontaneous conversion of glucuronide to cerivastatin-M22 in hepatocytes, no gene assigned. PMID 9172950, 11950779, 15801541. Closed in the default model.
- cerivastatin-M22 [endoplasmic reticulum] => cerivastatin-M22 [cytosol]. CRVSM22itr, no gene assigned. Closed in the default model.
- H+ + H2O + SAH + cerivastatin-M22 => SAM + cerivastatin-M1 in the cytosol. de-lactonization of cerivastatin-M22 to cerivastatin-M1 in hepatocytes, no gene assigned. PMID 9172950, 11950779, 15801541. Closed in the default model.
- ATP [cytosol] + H2O [cytosol] + cerivastatin-M1 [cytosol] => ADP [cytosol] + H+ [cytosol] + Pi [cytosol] + cerivastatin-M1 [extracellular]. efflux of cerivastatin-M1 into bile, encoded by ABCG2. Closed in the default model.
- H+ + NADPH + O2 + cerivastatin => H2O + NADP+ + cerivastatin-M23 in the endoplasmic reticulum. hydroxylation of cerivastatin to M23 in hepatocytes (EC 1.14.14.1), encoded by CYP2C8. PMID 12433802, 9172950, 10976657, 20739906, 9804052, 11129127. Closed in the default model.
- UDP-glucuronate + cerivastatin-M23 => H+ + UDP + cerivastatin-M23-glucuronide in the endoplasmic reticulum. glucuronidation of cerivastatin-M23 (EC 2.4.1.17), encoded by UGT1A1 or UGT1A3. PMID 9172950, 11950779, 15801541. Closed in the default model.
- H2O + cerivastatin-M23-glucuronide => glucuronate + cerivastatin-M23 in the endoplasmic reticulum. beta-glucuronidase of cerivastatin-M23-glucuronide to M23 form (EC 3.2.1.31), encoded by GUSB. PMID 9172950, 11950779, 15801541. Closed in the default model.
- SAM + cerivastatin-M23-glucuronide => glucuronate + H+ + SAH + cerivastatin-M31 in the endoplasmic reticulum. spontaneous conversion of glucuronide to cerivastatin-M31 in hepatocytes, no gene assigned. PMID 9172950, 11950779, 15801541. Closed in the default model.
- HCO3- [cytosol] + cerivastatin [extracellular] => HCO3- [extracellular] + cerivastatin [cytosol]. cerivastatin uptake by hepatocytes, encoded by SLCO1B1. Closed in the default model.
- cyclosporine [extracellular] <=> cyclosporine [cytosol]. uptake of cyclosporine by the enterocytes, no gene assigned. PMID 1540489.
- ATP [cytosol] + H2O [cytosol] + cyclosporine [cytosol] => ADP [cytosol] + H+ [cytosol] + Pi [cytosol] + cyclosporine [extracellular]. efflux of cyclosporine by P-gp from the enterocytes into lumen (EC 3.6.3.44), encoded by ABCB1. PMID 20103563. Closed in the default model.
- cyclosporine [cytosol] <=> cyclosporine [endoplasmic reticulum]. CSAitr, no gene assigned.
- ATP [cytosol] + H2O [cytosol] + dehydro-gliclazide [cytosol] => ADP [cytosol] + H+ [cytosol] + Pi [cytosol] + dehydro-gliclazide [extracellular]. excretion of dehydro-gliclazide into bile, no gene assigned. PMID 1794262. Closed in the default model.
- NADP+ + Gliclazide => H+ + NADPH + dehydro-gliclazide in the cytosol. dehydrogenation of gliclazide to dehydro-gliclazide in hepatocytes, no gene assigned. PMID 8825191. Closed in the default model.
- dehydro-gliclazide [cytosol] => dehydro-gliclazide [extracellular]. excretion of dehydro-gliclazide into hepatic vein, no gene assigned. PMID 8825191. Closed in the default model.
- 3 H+ + O2 + 3 SAH + Tacrolimus => 3 SAM + 31-O-Desmethyl,19-Hydroxy,37, 39-Epoxy-tacrolimus in the endoplasmic reticulum. formation of epoxy derivative of tacrolimus in hepatocytes, no gene assigned. PMID 12190331, 7536652, 17965516, 16501005. Closed in the default model.
- ATP [cytosol] + H2O [cytosol] + Gliclazide [cytosol] => ADP [cytosol] + H+ [cytosol] + Pi [cytosol] + Gliclazide [extracellular]. excretion of gliclazide into bile, no gene assigned. PMID 1794262. Closed in the default model.
- Gliclazide [extracellular] => Gliclazide [cytosol]. uptake of gliclazide into enterocytes, no gene assigned. PMID 18844675, 1794262. Closed in the default model.
- Gliclazide [cytosol] => Gliclazide [endoplasmic reticulum]. GLZitr, no gene assigned. Closed in the default model.
- H+ + NADPH + O2 + Gliclazide => H2O + NADP+ + Methyl-hydroxy-gliclazide in the endoplasmic reticulum. oxidation of gliclazide to methyl-hydroxy-gliclazide in hepatocytes (EC 1.14.13.-, 1.14.14.1), encoded by CYP2C18 or CYP2C9 or CYP2C19. PMID 18204476, 1794262, 17517049, 8825191, 3984386. Closed in the default model.
- Methyl-hydroxy-gliclazide [endoplasmic reticulum] => Methyl-hydroxy-gliclazide [cytosol]. MHGLZitr, no gene assigned. Closed in the default model.
- ATP [cytosol] + H2O [cytosol] + Methyl-hydroxy-gliclazide [cytosol] => ADP [cytosol] + H+ [cytosol] + Pi [cytosol] + Methyl-hydroxy-gliclazide [extracellular]. excretion of Methyl-hydroxy-gliclazide into bile, no gene assigned. PMID 1794262. Closed in the default model.
- Methyl-hydroxy-gliclazide [cytosol] => Methyl-hydroxy-gliclazide [extracellular]. excretion of Methyl-hydroxy-gliclazide into hepatic vein, no gene assigned. PMID 8825191. Closed in the default model.
- O2 + Losartan => H+ + H2O + Losartan-E3174/ losartan-M6 in the endoplasmic reticulum. oxidation of losartan to active metabolite EXP3174 (M6) in hepatocytes (EC 1.14.13.-), encoded by CYP2C9 or CYP3A4. PMID 16029066, 7736913, 1352222, 8529329, 7736926, 11408373. Closed in the default model.
- UDP-glucuronate + Losartan-E3174/ losartan-M6 => UDP + Losartan-M4 (glucuronide derivative) in the endoplasmic reticulum. glucuronidation of losartan-M6 to losartan-M4 in hepatocytes, no gene assigned. PMID 16029066, 1352222, 18378273. Closed in the default model.
- Losartan-E3174/ losartan-M6 [endoplasmic reticulum] => Losartan-E3174/ losartan-M6 [cytosol]. LST4EXPitr, no gene assigned. Closed in the default model.
- chloride [cytosol] + Losartan-E3174/ losartan-M6 [extracellular] => chloride [extracellular] + Losartan-E3174/ losartan-M6 [cytosol]. uptake of Losartan-E3174 into hepatocytes, no gene assigned. PMID 12024214. Closed in the default model.
- chloride [extracellular] + Torasemide-M1 [cytosol] => chloride [cytosol] + Torasemide-M1 [extracellular]. efflux of Torasemide-M1 into hepatic vein, no gene assigned. PMID 9474471. Closed in the default model.
- chloride [cytosol] + Losartan-N2-glucuronide / Losartan-M7 [extracellular] => chloride [extracellular] + Losartan-N2-glucuronide / Losartan-M7 [cytosol]. uptake of Losartan-N2-glucuronide / Losartan-M7 into hepatocytes, no gene assigned. PMID 12024214. Closed in the default model.
- chloride [extracellular] + Torasemide-M3 [cytosol] => chloride [cytosol] + Torasemide-M3 [extracellular]. efflux of Torasemide-M3 into hepatic vein, no gene assigned. PMID 9474471. Closed in the default model.
- chloride [cytosol] + Losartan [extracellular] => chloride [extracellular] + Losartan [cytosol]. uptake of losartan via antiport into enterocytes, no gene assigned. PMID 12024214. Closed in the default model.
- chloride [extracellular] + Torasemide-M5 [cytosol] => chloride [cytosol] + Torasemide-M5 [extracellular]. efflux of Torasemide-M5 into hepatic vein, no gene assigned. PMID 9474471. Closed in the default model.
- chloride [extracellular] + Torasemide [cytosol] => chloride [cytosol] + Torasemide [extracellular]. efflux of Torasemide into hepatic vein, no gene assigned. PMID 9474471. Closed in the default model.
- HCO3- [cytosol] + Torasemide [extracellular] => HCO3- [extracellular] + Torasemide [cytosol]. uptake of torasemide into enterocytes via antiport, no gene assigned. Closed in the default model.
- Torasemide [cytosol] => Torasemide [endoplasmic reticulum]. TMDitr, no gene assigned. Closed in the default model.
- H+ + NADPH + O2 + Torasemide => H2O + NADP+ + Torasemide-M1 in the endoplasmic reticulum. tolyl methylhydroxylation of torasemide in hepatocytes (EC 1.14.13.-), encoded by CYP2C9. PMID 7891318, 9474471, 15592327, 16969365, 19442083. Closed in the default model.
- O2 + Torasemide-M1 => H+ + H2O + Torasemide-M5 in the endoplasmic reticulum. oxidation of torasemide-M1 to M5 in hepatocytes (EC 1.14.13.-), encoded by CYP2C9. PMID 7891318, 9474471, 15592327, 16969365, 19442083. Closed in the default model.
- Torasemide-M1 [endoplasmic reticulum] => Torasemide-M1 [cytosol]. TMDM1itr, no gene assigned. Closed in the default model.
- H+ + NADPH + O2 + Torasemide => H2O + NADP+ + Torasemide-M3 in the endoplasmic reticulum. hydroxylation of torasemide to torasemide-M3 in hepatocytes, no gene assigned. PMID 7891318, 9474471, 15592327, 16969365, 19442083. Closed in the default model.
- AKG [cytosol] + Na+ [extracellular] + Torasemide [extracellular] => AKG [extracellular] + Na+ [cytosol] + Torasemide [cytosol]. uptake of torasemide into hepatocytes via OAT1, encoded by SLC22A6. PMID 15039295, 16934049, 15592327, 10919840. Closed in the default model.
- Torasemide [extracellular] => Torasemide [cytosol]. uptake of torasemide into enterocytes via diffusion, no gene assigned. Closed in the default model.
- ATP [cytosol] + H2O [cytosol] + Losartan [cytosol] => ADP [cytosol] + H+ [cytosol] + Pi [cytosol] + Losartan [extracellular]. efflux of losartan by P-gp from the enterocytes into lumen (EC 3.6.3.44), encoded by ABCB1. PMID 20103563. Closed in the default model.
- Losartan [extracellular] => Losartan [cytosol]. uptake of losartan via diffusion into enterocytes, no gene assigned. PMID 10725273, 18824524. Closed in the default model.
- Losartan [cytosol] => Losartan [endoplasmic reticulum]. LSTNitr, no gene assigned. Closed in the default model.
- UDP-glucuronate + Losartan => UDP + Losartan-N1-glucuronide in the endoplasmic reticulum. formation of losartan-N1-glucuronide in hepatocytes (EC 2.4.1.17), encoded by UGT1A10. PMID 18378273. Closed in the default model.
- H+ + NADPH + O2 + Losartan => H2O + NADP+ + Losartan-M1 in the endoplasmic reticulum. oxidation of losartan to Losartan-M1 in hepatocytes (EC 1.14.13.-), encoded by CYP2C9 or CYP3A4. PMID 16029066, 1352222, 18378273. Closed in the default model.
- H+ + NADPH + O2 + Losartan => H2O + NADP+ + Losartan-M2 in the endoplasmic reticulum. oxidation of losartan to Losartan-M2 in hepatocytes (EC 1.14.13.-), encoded by CYP2C9 or CYP3A4. PMID 16029066, 1352222, 18378273. Closed in the default model.
- H+ + NADPH + O2 + Losartan => H2O + NADP+ + Losartan-M5 in the endoplasmic reticulum. oxidation of losartan to Losartan-M5 in hepatocytes (EC 1.14.13.-), encoded by CYP2C9 or CYP3A4. PMID 16029066, 1352222, 18378273. Closed in the default model.
- UDP-glucuronate + Losartan => UDP + Losartan-N2-glucuronide / Losartan-M7 in the endoplasmic reticulum. glucuronidation of losartan to losartan-M7/Losartan-N2-glucuronide in hepatocytes (EC 2.4.1.17), encoded by UGT2B7 or UGT2B17 or UGT1A9 or UGT1A1 or UGT1A8 or UGT1A10 or UGT1A3 or UGT1A7 or UGT1A4. PMID 16029066, 1352222, 18378273. Closed in the default model.
- Losartan-N2-glucuronide / Losartan-M7 [endoplasmic reticulum] => Losartan-N2-glucuronide / Losartan-M7 [cytosol]. LSTNM7itr, no gene assigned. Closed in the default model.
- ATP + lovastatin-hydroxyacid form => AMP + PPi + lovastatin lactone form in the cytosol. reconversion of open acid form to lactone form of lovastatin, no gene assigned. PMID 11560866, 7905377, 11950779. Closed in the default model.
- H2O + lovastatin lactone form => H+ + lovastatin-hydroxyacid form in the cytosol. conversion of pro-durg lovastatin to active hydroxyacid form in hepatocytes (EC 3.1.1.2), encoded by PON3. PMID 9929499, 15772423, 1929403.
- ATP [cytosol] + H2O [cytosol] + lovastatin-hydroxyacid form [cytosol] => ADP [cytosol] + H+ [cytosol] + Pi [cytosol] + lovastatin-hydroxyacid form [extracellular]. efflux of lovastatin acid by P-gp from the enterocytes into lumen (EC 3.6.3.44), encoded by ABCB1. PMID 20103563. Closed in the default model.
- lovastatin-hydroxyacid form [cytosol] <=> lovastatin-hydroxyacid form [endoplasmic reticulum]. LVSTACIDitr, no gene assigned.
- H+ + NADPH + O2 + lovastatin-hydroxyacid form => H2O + NADP+ + 6'-beta-hydroxy-lovastatin-acid form in the endoplasmic reticulum. hydroxylation of lovastatin-hydroxyacid form to 6-beta-hydroxy-lovastatin-acid form (EC 1.14.13.-, 1.14.14.1), encoded by CYP3A5 or CYP2C8 or CYP3A4. PMID 15998357.
- H+ + NADPH + O2 + lovastatin-hydroxyacid form => 2 H2O + NADP+ + 6'-exomethylene-lovastatin-acid form in the endoplasmic reticulum. hydroxylation of lovastatin-hydroxyacid form to 6-beta-hydroxy-lovastatin-acid form (EC 1.14.13.-, 1.14.14.1), encoded by CYP3A5 or CYP2C8 or CYP3A4. PMID 15998357.
- ATP [cytosol] + H2O [cytosol] + lovastatin lactone form [cytosol] => ADP [cytosol] + H+ [cytosol] + Pi [cytosol] + lovastatin lactone form [extracellular]. efflux of lovastatin lactone by P-gp from the enterocytes into lumen (EC 3.6.3.44), encoded by ABCB1. PMID 20103563. Closed in the default model.
- lovastatin lactone form [extracellular] <=> lovastatin lactone form [cytosol]. uptake of lovastatin by enterocytes, no gene assigned. PMID 16714062.
- lovastatin lactone form [cytosol] <=> lovastatin lactone form [endoplasmic reticulum]. LVSTitr, no gene assigned.
- H+ + NADPH + O2 + lovastatin lactone form => H2O + NADP+ + 3''-hydroxy-lovastatin lactone form in the endoplasmic reticulum. oxidation of lovastatin to 3-hydroxy-lovastatin in hepatocytes (EC 1.14.13.-, 1.14.14.1), encoded by CYP3A5 or CYP2C8 or CYP3A4. PMID 1929403, 15998357, 11029845.
- 3''-hydroxy-lovastatin lactone form [endoplasmic reticulum] <=> 3''-hydroxy-lovastatin lactone form [cytosol]. 3HLVSTitr, no gene assigned.
- H+ + NADPH + O2 + lovastatin lactone form => H2O + NADP+ + 6'-beta-hydroxy-lovastatin lactone form in the endoplasmic reticulum. oxidation of lovastatin to 6-beta-hydroxy-lovastatin in hepatocytes (EC 1.14.13.-, 1.14.14.1), encoded by CYP3A5 or CYP2C8 or CYP3A4. PMID 1929403, 15998357, 11029845.
- H+ + NADPH + O2 + lovastatin lactone form => 2 H2O + NADP+ + 6'-exomethylene-lovastatin lactone form in the endoplasmic reticulum. oxidation of lovastatin to 6-exomethylene-lovastatin in hepatocytes (EC 1.14.13.-, 1.14.14.1), encoded by CYP3A5 or CYP2C8 or CYP3A4. PMID 1929403, 15998357, 11029845.
- Midazolam-glucuronide [cytosol] => Midazolam-glucuronide [extracellular]. efflux of midazolam-glucuronide into hepatic vein, no gene assigned. PMID 18256203, 7199324. Closed in the default model.
- Midazolam [extracellular] <=> Midazolam [cytosol]. uptake of midazolam by enterocytes, no gene assigned. PMID 17498391.
- ATP [cytosol] + H2O [cytosol] + Midazolam [cytosol] => ADP [cytosol] + H+ [cytosol] + Pi [cytosol] + Midazolam [extracellular]. efflux of midazolam by P-gp from the enterocytes into lumen (EC 3.6.3.44), encoded by ABCB1. PMID 12751631. Closed in the default model.
- Midazolam [cytosol] <=> Midazolam [endoplasmic reticulum]. MDZitr, no gene assigned.
- UDP-glucuronate + Midazolam => UDP + Midazolam-glucuronide in the endoplasmic reticulum. MDZGLChr, no gene assigned. Closed in the default model.
- Midazolam-glucuronide [endoplasmic reticulum] => Midazolam-glucuronide [cytosol]. MDZGLCitr, no gene assigned. Closed in the default model.
- ATP [cytosol] + H2O [cytosol] + simvastatin dihydroxy acid form [cytosol] => ADP [cytosol] + H+ [cytosol] + Pi [cytosol] + simvastatin dihydroxy acid form [extracellular]. efflux of simvastatin dihydroxy acid form into bile, encoded by ABCB1. Closed in the default model.
- H2O + simvastatin-acyl-glucuronide => glucuronate + H+ + simvastatin dihydroxy acid form in the endoplasmic reticulum. beta-glucuronidation of simvastatin-acyl-glucuronide to simvastatin dihydroxy acid form (EC 3.2.1.31), encoded by GUSB. PMID 11950779. Closed in the default model.
- UDP-glucuronate + simvastatin dihydroxy acid form => UDP + simvastatin-acyl-glucuronide in the endoplasmic reticulum. glucuronidation of the open acid form of simvastatin (EC 2.4.1.17), encoded by UGT1A1 or UGT1A3. PMID 11950779. Closed in the default model.
- simvastatin-acyl-glucuronide => glucuronate + simvastatin lactone form in the endoplasmic reticulum. spontaneous conversion of glucuronide to lactone form of simvastatin, no gene assigned. PMID 11950779. Closed in the default model.
- simvastatin lactone form [cytosol] <=> simvastatin lactone form [endoplasmic reticulum]. SMVitr, no gene assigned.
- simvastatin dihydroxy acid form [cytosol] => simvastatin dihydroxy acid form [extracellular]. efflux of simvastatin dihydroxy acid form into hepatic vein, no gene assigned. PMID 1971563. Closed in the default model.
- ATP [cytosol] + H2O [cytosol] + simvastatin lactone form [cytosol] => ADP [cytosol] + H+ [cytosol] + Pi [cytosol] + simvastatin lactone form [extracellular]. efflux of simvastatin by P-gp from the enterocytes into lumen (EC 3.6.3.44), encoded by ABCB1. PMID 15616150. Closed in the default model.
- simvastatin lactone form [extracellular] <=> simvastatin lactone form [cytosol]. uptake of simvastatin by enterocytes, no gene assigned. PMID 16714062.
- H2O + simvastatin lactone form => H+ + simvastatin dihydroxy acid form in the cytosol. conversion of simvastatin pro-drug to active form (EC 3.1.1.2), encoded by PON3. PMID 1976071, 9321523, 1971563, 11950779. Closed in the default model.
- ATP + simvastatin dihydroxy acid form => AMP + PPi + simvastatin lactone form in the cytosol. conversion of open acid form to lactone form of simvastatin, no gene assigned. PMID 11950779. Closed in the default model.
- simvastatin dihydroxy acid form [cytosol] => simvastatin dihydroxy acid form [endoplasmic reticulum]. SMVACIDitr, no gene assigned. Closed in the default model.
- HCO3- [cytosol] + simvastatin lactone form [extracellular] => HCO3- [extracellular] + simvastatin lactone form [cytosol]. uptake of simvastatin by hepatocytes, encoded by SLCO1B1. PMID 21245207, 19785645, 21942630. Closed in the default model.
- Tacrolimus [extracellular] <=> Tacrolimus [cytosol]. uptake of tacrolimus by enterocytes, no gene assigned. PMID 12676880.
- ATP [cytosol] + H2O [cytosol] + Tacrolimus [cytosol] => ADP [cytosol] + H+ [cytosol] + Pi [cytosol] + Tacrolimus [extracellular]. efflux of tacrolimus into intestinal lumen by P-gp, encoded by ABCB1. Closed in the default model.
- Tacrolimus [cytosol] <=> Tacrolimus [endoplasmic reticulum]. TACRitr, no gene assigned.